# Tyrosine metabolism - Corynebacterium pseudotuberculosis FRC41
KEGG pathway cpu00350
Organism: Corynebacterium pseudotuberculosis FRC41 (Prokaryotes > Bacteria > Actinomycetota > Corynebacterium)
The steps and any description are KEGG's general ones. This genome's genes are matched to them by orthology.
Class: Metabolism > Amino acid metabolism

Reactions
L-Tyrosine <=> 3-(4-Hydroxyphenyl)pyruvate. L-Tyrosine + 2-Oxoglutarate <=> 3-(4-Hydroxyphenyl)pyruvate + L-Glutamate (R00734, EC 2.6.1.9). Catalysed by histidinol-phosphate aminotransferase: hisC (CPFRC_00615), CPFRC_06865, CPFRC_07515.
3-Fumarylpyruvate => Pyruvate + Fumarate. 3-Fumarylpyruvate + H2O <=> Fumarate + Pyruvate (R01085, EC 3.7.1.5). Catalysed by acylpyruvate hydrolase: CPFRC_00795.
Succinate semialdehyde => Succinate. Succinate semialdehyde + NAD+ + H2O <=> Succinate + NADH + H+ (R00713, EC 1.2.1.16). Catalysed by succinate-semialdehyde dehydrogenase / glutarate-semialdehyde dehydrogenase: CPFRC_03220, CPFRC_09780.
Succinate semialdehyde => Succinate. Succinate semialdehyde + NADP+ + H2O <=> Succinate + NADPH + H+ (R00714, EC 1.2.1.16, 1.2.1.79). Catalysed by succinate-semialdehyde dehydrogenase / glutarate-semialdehyde dehydrogenase: CPFRC_03220, CPFRC_09780.
3,4-Dihydroxyphenylethyleneglycol <=> 3,4-Dihydroxymandelaldehyde. 3,4-Dihydroxyphenylethyleneglycol + NAD+ <=> 3,4-Dihydroxymandelaldehyde + NADH + H+ (R04880, EC 1.1.1.1). Catalysed by alcohol dehydrogenase, propanol-preferring: adhP (CPFRC_09570).

Compounds on the reference map, across all species
Pyruvate; Succinate; L-Tyrosine; Fumarate; Phenol; Acetoacetate; Succinate semialdehyde; 3,4-Dihydroxy-L-phenylalanine; Tyramine; Hydroquinone; Homogentisate; L-Noradrenaline; 2,5-Dihydroxybenzoate; 4-Hydroxyphenylacetate; L-Adrenaline; 4-Coumarate; Dopaquinone; 4-Maleylacetoacetate; 3,5-Diiodo-L-tyrosine; 4-Fumarylacetoacetate; 3,4-Dihydroxyphenylacetate; 3-(4-Hydroxyphenyl)pyruvate; Maleic acid; L-Dopachrome; Thyroxine; Rosmarinate; Maleylpyruvate; N-Methyltyramine; Triiodothyronine; 3-Fumarylpyruvate; 3-Iodo-L-tyrosine; 2-Oxohept-3-enedioate; 4-Chlorophenylacetate; Dopamine; 4-Hydroxyphenylacetaldehyde; (R)-3-(4-Hydroxyphenyl)lactate; 3,4-Dihydroxyphenylacetaldehyde; 3-(3,4-Dihydroxyphenyl)pyruvate; 5-Carboxy-2-oxohept-3-enedioate; 5,6-Dihydroxyindole-2-carboxylate; 5-Carboxymethyl-2-hydroxymuconate; 3-Amino-3-(4-hydroxyphenyl)propanoate; 2-Hydroxy-5-carboxymethylmuconate semialdehyde; 4-(L-Alanin-3-yl)-2-hydroxy-cis,cis-muconate 6-semialdehyde; 5-(L-Alanin-3-yl)-2-hydroxy-cis,cis-muconate 6-semialdehyde; 4-Hydroxyphenylacetyl-CoA; 2-Hydroxy-3-(4-hydroxyphenyl)propenoate; 3,4-Dihydroxyphenylethyleneglycol; 3,4-Dihydroxymandelaldehyde; 5,6-Dihydroxyindole; Indole-5,6-quinone; 3,4-Dihydroxymandelate; 3-Methoxy-4-hydroxyphenylacetaldehyde; Homovanillate; 3-Methoxy-4-hydroxyphenylglycolaldehyde; 3-Methoxy-4-hydroxymandelate; Gentisate aldehyde; 3-Methoxytyramine; L-Metanephrine; L-Normetanephrine; 3-Hydroxyphenylacetate; 3-Methoxy-4-hydroxyphenylethyleneglycol; 4-Hydroxyphenylacetylglutamic acid; p-Hydroxyphenylacetylglycine; 2-Hydroxyhepta-2,4-dienedioate; 2-Carboxy-2,3-dihydro-5,6-dihydroxyindole; 4-Hydroxyphenylethanol; Salidroside; Stizolobate; Stizolobinate; Hordenine; 2,4-Dihydroxyhept-2-enedioate; 3,4-Dihydroxyphenylpropanoate; Cysteinyldopa; Phaeomelanin; Eumelanin; 5,6-Indolequinone-2-carboxylic acid; (R)-3-(3,4-Dihydroxyphenyl)lactate; Atromentin

Related pathways
Citrate cycle (TCA cycle); Phenylalanine, tyrosine and tryptophan biosynthesis; Pyruvate metabolism; Butanoate metabolism
